ceramide degradation by alpha-oxidation in an organism or community that the file does not name
Subsystem of filtered-Reactions.tbl (DriesClose/Validation-PaRMMoSaHN), a genome-scale metabolic model of an organism or community that the file does not name. It holds 23 reactions and 2 genes.

1. 2,5-dioxopentanoate:NADP+ 5-oxidoreductase, EC 1.2.1.3, 1.1.1.70
   H2O + NADP + 2,5-Dioxopentanoate ⇌ 2 H+ + 2-Oxoglutarate + NADPH  (cytosol)
   Genes: BCPNCO_18690 or BCPNCO_19415

2. Acetaldehyde:NAD+ oxidoreductase, EC 1.2.1.3, 1.1.1.70
   H2O + NAD + Acetaldehyde → 2 H+ + NADH + Acetate  (cytosol)
   Genes: BCPNCO_18690 or BCPNCO_19415

3. 3-aminopropanal:NAD+ oxidoreductase, EC 1.2.1.3, 1.1.1.70
   2 H+ + NADH + beta-Alanine ⇌ H2O + NAD + 3-Aminopropanal  (cytosol)
   Genes: BCPNCO_18690 or BCPNCO_19415

4. D-Glyceraldehyde:NAD+ oxidoreductase, EC 1.2.1.3, 1.1.1.70
   H2O + NAD + D-Glyceraldehyde → 2 H+ + NADH + Glycerate  (cytosol)
   Genes: BCPNCO_18690 or BCPNCO_19415

5. 4-Aminobutyraldehyde:NAD+ oxidoreductase, EC 1.2.1.3, 1.1.1.70
   H2O + NADP + 4-Aminobutanal → 2 H+ + NADPH + GABA  (cytosol)
   Genes: BCPNCO_18690 or BCPNCO_19415

6. 4-aminobutanal:NAD+ 1-oxidoreductase, EC 1.2.1.3, 1.1.1.70
   H2O + NAD + 4-Aminobutanal → 2 H+ + NADH + GABA  (cytosol)
   Genes: BCPNCO_18690 or BCPNCO_19415

7. Indole-3-acetaldehyde:NAD+ oxidoreductase, EC 1.2.1.3, 1.1.1.70
   H2O + NAD + Indoleacetaldehyde ⇌ 2 H+ + NADH + Indoleacetate  (cytosol)
   Genes: BCPNCO_18690 or BCPNCO_19415

8. 2-Propyn-1-al:NAD+ oxidoreductase, EC 1.2.1.3, 1.1.1.70
   H2O + NAD + 2-Propyn-1-al ⇌ 2 H+ + NADH + Propynoate  (cytosol)
   Genes: BCPNCO_18690 or BCPNCO_19415

9. D-Glucuronolactone:NAD+ oxidoreductase, EC 1.2.1.3, 1.1.1.70
   2 H2O + NAD + Glucurone → 3 H+ + NADH + D-Glucarate  (cytosol)
   Genes: BCPNCO_18690 or BCPNCO_19415

10. 4-Trimethylammoniobutanal:NAD+ 1-oxidoreductase, EC 1.2.1.3, 1.1.1.70
   H2O + NAD + 4-Trimethylammoniobutanal ⇌ 2 H+ + NADH + gamma-butyrobetaine  (cytosol)
   Genes: BCPNCO_18690 or BCPNCO_19415

11. 3,4-Dihydroxyphenylacetaldehyde:NAD+ oxidoreductase, EC 1.2.1.3, 1.1.1.70
   H2O + NAD + Protocatechuatealdehyde ⇌ 2 H+ + NADH + Homoprotocatechuate  (cytosol)
   Genes: BCPNCO_18690 or BCPNCO_19415

12. (S)-Methylmalonate semialdehyde:NAD+ oxidoreductase, EC 1.2.1.3, 1.1.1.70
   H2O + NAD + 3-Oxo-2-methylpropanoate ⇌ 2 H+ + NADH + Methylmalonate  (cytosol)
   Genes: BCPNCO_18690 or BCPNCO_19415

13. Imidazole acetaldehyde:NAD+ oxidoreductase, EC 1.2.1.3, 1.1.1.70
   H2O + NAD + Imidazole acetaldehyde ⇌ 2 H+ + NADH + 4-Imidazoleacetate  (cytosol)
   Genes: BCPNCO_18690 or BCPNCO_19415

14. 3alpha,7alpha-Dihydroxy-5beta-cholestan-26-al:NAD+ oxidoreductase, EC 1.2.1.3, 1.1.1.70
   H2O + NAD + 3alpha,7alpha-Dihydroxy-5beta-cholestan-26-al ⇌ 2 H+ + NADH + 3alpha,7alpha-Dihydroxy-5beta-cholestanate  (cytosol)
   Genes: BCPNCO_18690 or BCPNCO_19415

15. 3,4-Dihydroxymandelaldehyde:NAD+ oxidoreductase, EC 1.2.1.3, 1.1.1.70
   H2O + NAD + 3,4-Dihydroxymandelaldehyde ⇌ 2 H+ + NADH + Dihydroxymandelic acid  (cytosol)
   Genes: BCPNCO_18690 or BCPNCO_19415

16. 3-Methoxy-4-hydroxyphenylglycolaldehyde:NAD+ oxidoreductase, EC 1.2.1.3, 1.1.1.70
   H2O + NAD + 3-Methoxy-4-hydroxyphenylglycolaldehyde ⇌ 2 H+ + NADH + Vanillylmandelic acid  (cytosol)
   Genes: BCPNCO_18690 or BCPNCO_19415

17. 5-Hydroxyindoleacetaldehyde:NAD+ oxidoreductase, EC 1.2.1.3, 1.1.1.70
   H2O + NAD + 5-Hydroxyindoleacetaldehyde ⇌ 2 H+ + NADH + 5-Hydroxyindoleacetate  (cytosol)
   Genes: BCPNCO_18690 or BCPNCO_19415

18. N4-Acetylaminobutanal:NAD+ oxidoreductase, EC 1.2.1.3, 1.1.1.70
   H2O + NAD + N4-Acetylaminobutanal ⇌ 2 H+ + NADH + 4-Acetamidobutanoate  (cytosol)
   Genes: BCPNCO_18690 or BCPNCO_19415

19. Chloroacetaldehyde:NAD+ oxidoreductase, EC 1.2.1.3, 1.1.1.70
   H2O + NAD + 2-Chloroethanal ⇌ 2 H+ + NADH + Chloroacetic acid  (cytosol)
   Genes: BCPNCO_18690 or BCPNCO_19415

20. Aldehyde:NAD+ oxidoreductase, EC 1.2.1.3, 1.1.1.70
   H2O + NAD + Perillaldehyde ⇌ 2 H+ + NADH + Perillic acid  (cytosol)
   Genes: BCPNCO_18690 or BCPNCO_19415

21. 1-octanal dehydrogenase (NAD+), EC 1.2.1.3, 1.1.1.70
   H2O + NAD + octanal ⇌ 2 H+ + NADH + octanoate  (cytosol)
   Genes: BCPNCO_18690 or BCPNCO_19415

22. fatty aldehyde dehydrogenase, EC 1.2.1.3, 1.1.1.70
   H2O + NAD + 1-Octanal ⇌ 2 H+ + NADH + octanoate  (cytosol)
   Genes: BCPNCO_18690 or BCPNCO_19415

23. 3-Butyn-1-al:NAD+ oxidoreductase, EC 1.2.1.3, 1.1.1.70
   H2O + NAD + 3-Butyn-1-al ⇌ 2 H+ + NADH + 3-Butynoate  (cytosol)
   Genes: BCPNCO_18690 or BCPNCO_19415

Genes: BCPNCO_18690, BCPNCO_19415